Idiomarina_loihiensis_L2TR_SEED_model (yw595/SEED): Riboflavin, FMN and FAD metabolism
Organism: Idiomarina loihiensis L2TR
8 reactions and 6 genes.

1. GTP 7,8-8,9-dihydrolase (pyrophosphate-forming), EC 3.5.4.25
   3 H2O + GTP => PPi + Formate + H+ + 2,5-Diamino-6-(5'-phosphoribosylamino)-4-pyrimidineone  (cytosol)
   Genes: peg.1821

2. 2,5-Diamino-6-hydroxy-4-(5-phosphoribosylamino)-pyrimidine, EC 3.5.4.26
   H2O + H+ + 2,5-Diamino-6-(5'-phosphoribosylamino)-4-pyrimidineone => NH3 + 5-Amino-6--5-phosphoribosylaminouracil  (cytosol)
   Genes: (peg.102) or (peg.1822)

3. 5-amino-6-(5-phosphoribitylamino)uracil:NADP+ 1'-oxidoreductase, EC 1.1.1.193
   NADP + 5-Amino-6--5-phosphoribitylaminouracil <=> NADPH + H+ + 5-Amino-6--5-phosphoribosylaminouracil  (cytosol)
   Genes: peg.1822

4. 3,4-Dihydroxy-2-butanone 4-phosphate synthase, EC 4.1.99.12
   D-Ribulose5-phosphate => Formate + H+ + 3-4-dihydroxy-2-butanone4-phosphate  (cytosol)
   Genes: peg.1821

5. 6,7-Dimethyl-8-(1-D-ribityl)lumazine:6,7-dimethyl-8-(1-D-ribityl), EC 2.5.1.78
   4--1-D-Ribitylamino-5-aminouracil + 3-4-dihydroxy-2-butanone4-phosphate <=> 2 H2O + Phosphate + H+ + 6-7-Dimethyl-8--1-D-ribityllumazine  (cytosol)
   Genes: peg.2129

6. 6,7-Dimethyl-8-(1-D-ribityl)lumazine:6,7-dimethyl-8-(1-D-ribityl), EC 2.5.1.9
   2 6-7-Dimethyl-8--1-D-ribityllumazine => Riboflavin + 4--1-D-Ribitylamino-5-aminouracil  (cytosol)
   Genes: peg.1721

7. ATP:riboflavin 5'-phosphotransferase, EC 2.7.1.26
   ATP + Riboflavin <=> ADP + FMN  (cytosol)
   Genes: peg.1168

8. ATP:FMN adenylyltransferase, EC 2.7.7.2
   ATP + FMN => PPi + FAD  (cytosol)
   Genes: peg.1168